Thiamine metabolism in Streptococcus suis
Subsystem of 1307.4627 (emmamglass/PATHGENN), a genome-scale metabolic model of Streptococcus suis. It holds 7 reactions and 7 genes.
The model file names no subsystems; reactions are grouped by the subsystem or pathway that their identifiers have in BiGG, VMH, KEGG or MetaCyc, so a group may be only a fragment of its pathway.
Identifiers like ssb:SSUBM407_1146 are KEGG genes, often of other species, which seem to stand in for this genome's matching genes.

- Toxopyrimidine + ATP <-> ADP + H+ + 4-Amino-5-phosphomethyl-2-methylpyrimidine in the cytosol. Hydroxymethylpyrimidine Kinase (Phosphorylating) (EC 2.7.1.49), encoded by ssb:SSUBM407_1146.
- 4-Amino-5-phosphomethyl-2-methylpyrimidine + ATP <-> 4-Amino-2-methyl-5-diphosphomethylpyrimidine + ADP in the cytosol. Hydroxymethylpyrimidine Phosphokinase (EC 2.7.4.7), encoded by ssb:SSUBM407_1146.
- 4-Methyl-5--2-phosphoethyl-thiazole + H+ + 4-Amino-2-methyl-5-diphosphomethylpyrimidine <-> Thiamine phosphate + PPi in the cytosol. Tmp-Ppase (EC 2.5.1.3), encoded by sxl:SXYLSMQ121_0825 or ssb:SSUBM407_1144.
- H2O + Thiamine phosphate -> Phosphate + H+ + Thiamin in the cytosol. Rxnqt-4191.D (EC 3.1.3.-, 3.1.3.100, 3.1.3.2), encoded by psuu:Psuf_007680 or sst:SSUST3_1852.
- Thiamin + ATP <-> TPP + AMP + H+ in the cytosol. Thiamine Pyrophosphokinase (EC 2.7.6.2), encoded by ssut:TL13_1802.
- H2O + TPP <-> Phosphate + H+ + Thiamine phosphate in the cytosol. Thiamin Diphosphate Phosphohydrolase (EC 3.6.1.15), encoded by psuu:Psuf_007680 or sst:SSUST3_1852.
- 4-Methyl-5--2-hydroxyethyl-thiazole + ATP <-> ADP + H+ + 4-Methyl-5--2-phosphoethyl-thiazole in the cytosol. Hydroxyethylthiazole Kinase (EC 2.7.1.50), encoded by ssb:SSUBM407_1145.

Genes: ssut:TL13_1802, ssb:SSUBM407_1146, sxl:SXYLSMQ121_0825, ssb:SSUBM407_1144, psuu:Psuf_007680, sst:SSUST3_1852, ssb:SSUBM407_1145